One subsystem of 144 (SBRG/bigg_models), a genome-scale metabolic model of an organism or community that the file does not name: 11 reactions and 27 genes.

1. Acetate kinase, EC 2.7.2.1, 2.7.2.15
   Acetate + ATP ⇌ ADP + Acetyl phosphate  (cytosol)
   Genes: ECS88_3508 or ECS88_2443 or ECS88_1905

2. Phosphotransacetylase, EC 2.3.1.8
   Acetyl-CoA + Phosphate ⇌ Coenzyme A + Acetyl phosphate  (cytosol)
   Genes: ECS88_2444 or ECS88_2637

3. Acetyl-CoA synthetase, EC 6.2.1.1
   Coenzyme A + ATP + Acetate → Acetyl-CoA + AMP + Diphosphate  (cytosol)
   Genes: ECS88_4562

4. Acetaldehyde dehydrogenase (acetylating), EC 1.2.1.10
   Coenzyme A + Acetaldehyde + Nicotinamide adenine dinucleotide ⇌ Nicotinamide adenine dinucleotide - reduced + H+ + Acetyl-CoA  (cytosol)
   Genes: ECS88_1308

5. Pyruvate synthase
   Pyruvate + Coenzyme A + 2 flavodoxin semi oxidized ⇌ H+ + Acetyl-CoA + 2 Flavodoxin reduced + CO2  (cytosol)
   Genes: (ECS88_0721 and ECS88_1493) or (ECS88_3175 and ECS88_1493)

6. Alcohol dehydrogenase (ethanol), EC 1.1.1.1, 1.1.1.71
   Nicotinamide adenine dinucleotide + Ethanol ⇌ H+ + Nicotinamide adenine dinucleotide - reduced + Acetaldehyde  (cytosol)
   Genes: ECS88_1572 or ECS88_1308 or ECS88_0356

7. D-lactate dehydrogenase, EC 1.1.1.28
   Nicotinamide adenine dinucleotide + D-Lactate ⇌ H+ + Nicotinamide adenine dinucleotide - reduced + Pyruvate  (cytosol)
   Genes: ECS88_2277 or ECS88_1496

8. Pyruvate formate lyase, EC 2.3.1.54
   Pyruvate + Coenzyme A → Acetyl-CoA + Formate  (cytosol)
   Genes: (ECS88_0930 and ECS88_3507) or (ECS88_0930 and ECS88_3507) or (ECS88_4406 and ECS88_4407) or ((ECS88_0930 and ECS88_3507) and ECS88_2753)

9. Formate-hydrogen lyase
   H+ + Formate → H2 + CO2  (cytosol)
   Genes: ECS88_4577 and (ECS88_2984 and ECS88_2985 and ECS88_2986 and ECS88_2987 and ECS88_2988 and ECS88_2989) Closed in the default model.

10. Pyruvate flavodoxin oxidoreductase, EC 1.2.7.-, 1.2.7.1
   Coenzyme A + Pyruvate + H+ + flavodoxin-oxidized → Acetyl-CoA + flavodoxin-reduced + CO2  (cytosol)
   Genes: (ECS88_0721 and ECS88_1493) or (ECS88_3175 and ECS88_1493)

11. Oxaloacetate decarboxylase, EC 1.1.1.38, 1.1.1.40, 4.1.1.3
   H+ + Oxaloacetate → Pyruvate + CO2  (cytosol)
   Genes: ECS88_1906

Subsystem: Pyruvate Metabolism